Organism: Parabacteroides sp. D13
Category: Metabolite Pathway / Metabolic
Propagated by homology from SMP0653495

Summary
The metabolism of 1-Acyl-sn-glycero-3-phosphoethanolamine compounds represents a tightly coordinated sequence of biosynthetic and degradative processes that connect lipid metabolism with central carbon pathways such as glycolysis. The pathway typically begins with the formation of glycerol 3-phosphate, generated through the NADPH-dependent reduction of dihydroxyacetone phosphate (DHAP) by glycerol-3-phosphate dehydrogenase, linking the lipid pathway to glycolytic intermediates. This glycerol 3-phosphate then serves as a foundational scaffold for phospholipid biosynthesis. In the first acylation step, glycerol-3-phosphate acyltransferase transfers an acyl group from a corresponding acyl-CoA (such as lauroyl-, myristoyl-, or palmitoyl-CoA) to the sn-1 position, producing a lysophosphatidic acid (LysoPA) species. A second acyl chain, typically unsaturated, is added at the sn-2 position by 1-acylglycerol-3-phosphate O-acyltransferase, forming a fully acylated phosphatidic acid (PA). This PA is then activated by CDP-diglyceride synthetase using cytidine triphosphate (CTP) to yield CDP-diacylglycerol (CDP-DG), a key intermediate in the biosynthesis of phospholipids. Through the action of phosphatidylserine synthase, L-serine is incorporated to form phosphatidylserine (PS), which is subsequently decarboxylated by phosphatidylserine decarboxylase to produce phosphatidylethanolamine (PE). This PE can then undergo N-acylation of its ethanolamine headgroup, catalyzed by phospholipase A1, which transfers an additional acyl group (often saturated) from an acyl-CoA to form 1-Acyl-sn-glycero-3-phosphoethanolamine (N-acyl-PE). At this point, the N-acyl-PE molecule may function as a membrane-associated signaling or structural lipid. However, it can also be routed back into central metabolism. Glycerophosphoryl diester phosphodiesterase hydrolyzes the compound to yield 1-acyl-sn-glycerol 3-phosphate, ethanolamine, and a proton. The liberated ethanolamine is further catabolized by ethanolamine ammonia-lyase, which converts it into acetaldehyde and ammonia. Acetaldehyde is then oxidized by acetaldehyde dehydrogenase in the presence of NAD⁺ and Coenzyme A to form acetyl-CoA, a core metabolic intermediate that feeds directly into the TCA cycle or glycolysis via the acetyl-CoA.

Pathway: 1-Acyl-sn-glycero-3-phosphoglycerol (N-C14:0) metabolism (SMP0693030)